Carbon fixation in photosynthetic organisms in Lacticaseibacillus rhamnosus
Subsystem of Lactobacillus rhamnosus strain Lrh9 (Tjmoutinho/Lactobacillus), a genome-scale metabolic model of Lacticaseibacillus rhamnosus. It holds 4 reactions and 6 genes.
The model file names no subsystems; reactions are grouped by the subsystem or pathway that their identifiers have in BiGG, VMH, KEGG or MetaCyc, so a group may be only a fragment of its pathway.

- Sedoheptulose 1,7-bisphosphate <-> Glycerone-phosphate + D-Erythrose4-phosphate in the cytosol. Sedoheptulose 1,7-bisphosphate D-glyceraldehyde-3-phosphate-lyase (EC 4.1.2.-, 4.1.2.13), encoded by 47715_._150_._peg_._1424 or 47715_._150_._peg_._2086.
- D-fructose-6-phosphate + Glyceraldehyde3-phosphate <-> D-Xylulose5-phosphate + D-Erythrose4-phosphate in the cytosol. D-Fructose 6-phosphate:D-glyceraldehyde-3-phosphate glycolaldehyde transferase (EC 2.2.1.1), encoded by 47715_._150_._peg_._2914 or 47715_._150_._peg_._2913.
- H2O + Sedoheptulose 1,7-bisphosphate -> Phosphate + Sedoheptulose7-phosphate in the cytosol. Sedoheptulose 1,7-bisphosphate 1-phosphohydrolase (EC 3.1.3.11, 3.1.3.37), encoded by 47715_._150_._peg_._182.
- Phosphate + D-fructose-6-phosphate -> H2O + Acetylphosphate + D-Erythrose4-phosphate in the cytosol. D-fructose-6-phosphate D-erythrose-4-phosphate-lyase (adding phosphate; acetyl-phosphate-forming) (EC 4.1.2.22), encoded by 47715_._150_._peg_._2079.